Geraniol degradation in Shewanella amazonensis (strain ATCC BAA-1098 / SB2B)
Subsystem of Path2Models BMID000000140366, a genome-scale metabolic model of Shewanella amazonensis (strain ATCC BAA-1098 / SB2B). It holds 6 reactions and 7 genes.
The model assigns no subsystems; reactions are grouped by the KEGG pathway of their KEGG reaction, so a group may be only a fragment of its pathway. Arrows are two-way because the pipeline did not curate directions.

- CoA + 5-methyl-3-oxo-4-hexenoyl-CoA ⇌ acetyl-CoA(4-) + 3-methylbut-2-enoyl-CoA in the intracellular. 3-methylcrotonyl-CoA:acetyl-CoA C-acyltransferase (EC 2.3.1.16), encoded by Sama_0031 or Sama_2168.
- CoA + 7-methyl-3-oxooct-6-enoyl-CoA OK ⇌ acetyl-CoA(4-) + 5-methylhex-4-enoyl-CoA in the intracellular. 7-methyl-3-oxo-6-octenoyl-CoA:acetyl-CoA C-acyltransferase (EC 2.3.1.-, 2.3.1.16), encoded by Sama_0031 or Sama_2168.
- FADH2 + (2E)-5-methylhexa-2,4-dienoyl-CoA ⇌ 5-methylhex-4-enoyl-CoA + FAD in the intracellular. R08092 (EC 1.3.99.-), encoded by Sama_1743 or Sama_1815.
- H(+) + NADH(2-) + 5-methyl-3-oxo-4-hexenoyl-CoA ⇌ 3-hydroxy-5-methylhex-4-enoyl-CoA + NAD(+) in the intracellular. 3-hydroxy-5-methylhex-4-enoyl-CoA:NAD+ oxidoreductase (EC 1.1.1.35), encoded by Sama_0032 or Sama_2167.
- H2O + (2E)-5-methylhexa-2,4-dienoyl-CoA ⇌ 3-hydroxy-5-methylhex-4-enoyl-CoA in the intracellular. 3-hydroxy-5-methylhex-4-enoyl-CoA hydro-lyase (EC 4.2.1.-, 4.2.1.17), encoded by Sama_0032 or Sama_2167.
- 4 H(+) + acetate + 7-methyl-3-oxooct-6-enoyl-CoA OK ⇌ 4 H(+) + 3-hydroxy-3-(4-methylpent-3-en-1-yl)glutaryl-CoA(5-) in the intracellular. 3-hydroxy-3-(4-methylpent-3-en-1-yl)glutaryl-CoA acetate-lyase (7-methyl-3-oxooct-6-enoyl-CoA-forming) (EC 4.1.3.26, 4.1.3.4), encoded by Sama_1358.